# Fatty acid metabolism - Cellulosimicrobium protaetiae
KEGG pathway cprt01212
Organism: Cellulosimicrobium protaetiae (Prokaryotes > Bacteria > Actinomycetota > Cellulosimicrobium)
Projected from a reference pathway through KEGG orthologs, so not all of it need apply to this organism.
Class: Pathway map

beta-Oxidation (module M00087, partly present)
1. Palmitoyl-CoA => trans-Hexadec-2-enoyl-CoA. Palmitoyl-CoA + FAD <=> trans-Hexadec-2-enoyl-CoA + FADH2 (R01279, EC 1.3.3.6). Catalysed by acyl-CoA oxidase: FIC82_018865.
2. trans-Hexadec-2-enoyl-CoA <=> (S)-3-Hydroxyhexadecanoyl-CoA. Reaction R04738. No gene is listed for this step.
3. (S)-3-Hydroxyhexadecanoyl-CoA <=> 3-Oxopalmitoyl-CoA. Reaction R04737. No gene is listed for this step.
4. 3-Oxopalmitoyl-CoA <=> Tetradecanoyl-CoA + Acetyl-CoA. Tetradecanoyl-CoA + Acetyl-CoA <=> CoA + 3-Oxopalmitoyl-CoA (R03991, EC 2.3.1.16). Catalysed by acetyl-CoA acyltransferase: FIC82_012700.
5. Tetradecanoyl-CoA => trans-Tetradec-2-enoyl-CoA. Tetradecanoyl-CoA + FAD <=> trans-Tetradec-2-enoyl-CoA + FADH2 (R03990, EC 1.3.3.6). Catalysed by acyl-CoA oxidase: FIC82_018865.
6. trans-Tetradec-2-enoyl-CoA <=> (S)-3-Hydroxytetradecanoyl-CoA. Reaction R04740. No gene is listed for this step.
7. (S)-3-Hydroxytetradecanoyl-CoA <=> 3-Oxotetradecanoyl-CoA. Reaction R04739. No gene is listed for this step.
8. 3-Oxotetradecanoyl-CoA <=> Lauroyl-CoA + Acetyl-CoA. Lauroyl-CoA + Acetyl-CoA <=> CoA + 3-Oxotetradecanoyl-CoA (R03858, EC 2.3.1.16). Catalysed by acetyl-CoA acyltransferase: FIC82_012700.
9. Lauroyl-CoA => 2-trans-Dodecenoyl-CoA. Lauroyl-CoA + FAD <=> 2-trans-Dodecenoyl-CoA + FADH2 (R03857, EC 1.3.3.6). Catalysed by acyl-CoA oxidase: FIC82_018865.
10. 2-trans-Dodecenoyl-CoA <=> (S)-3-Hydroxydodecanoyl-CoA. Reaction R04170. No gene is listed for this step.
11. (S)-3-Hydroxydodecanoyl-CoA <=> 3-Oxododecanoyl-CoA. Reaction R04741. No gene is listed for this step.
12. 3-Oxododecanoyl-CoA <=> Decanoyl-CoA + Acetyl-CoA. Decanoyl-CoA + Acetyl-CoA <=> CoA + 3-Oxododecanoyl-CoA (R04742, EC 2.3.1.16). Catalysed by acetyl-CoA acyltransferase: FIC82_012700.
13. Decanoyl-CoA => trans-Dec-2-enoyl-CoA. Decanoyl-CoA + FAD <=> trans-Dec-2-enoyl-CoA + FADH2 (R04754, EC 1.3.3.6). Catalysed by acyl-CoA oxidase: FIC82_018865.
14. trans-Dec-2-enoyl-CoA <=> (S)-Hydroxydecanoyl-CoA. Reaction R04744. No gene is listed for this step.
15. (S)-Hydroxydecanoyl-CoA <=> 3-Oxodecanoyl-CoA. Reaction R04743. No gene is listed for this step.
16. 3-Oxodecanoyl-CoA <=> Octanoyl-CoA + Acetyl-CoA. Octanoyl-CoA + Acetyl-CoA <=> CoA + 3-Oxodecanoyl-CoA (R03778, EC 2.3.1.16). Catalysed by acetyl-CoA acyltransferase: FIC82_012700.
17. Octanoyl-CoA => trans-Oct-2-enoyl-CoA. Octanoyl-CoA + FAD <=> trans-Oct-2-enoyl-CoA + FADH2 (R03777, EC 1.3.3.6). Catalysed by acyl-CoA oxidase: FIC82_018865.
18. trans-Oct-2-enoyl-CoA <=> (S)-3-Hydroxyoctanoyl-CoA. Reaction R04746. No gene is listed for this step.
19. (S)-3-Hydroxyoctanoyl-CoA <=> 3-Oxooctanoyl-CoA. Reaction R04745. No gene is listed for this step.
20. 3-Oxooctanoyl-CoA <=> Hexanoyl-CoA + Acetyl-CoA. Hexanoyl-CoA + Acetyl-CoA <=> CoA + 3-Oxooctanoyl-CoA (R04747, EC 2.3.1.16). Catalysed by acetyl-CoA acyltransferase: FIC82_012700.
21. Hexanoyl-CoA => trans-Hex-2-enoyl-CoA. Hexanoyl-CoA + FAD <=> trans-Hex-2-enoyl-CoA + FADH2 (R04751, EC 1.3.3.6). Catalysed by acyl-CoA oxidase: FIC82_018865.
22. trans-Hex-2-enoyl-CoA <=> (S)-Hydroxyhexanoyl-CoA. Reaction R04749. No gene is listed for this step.
23. (S)-Hydroxyhexanoyl-CoA <=> 3-Oxohexanoyl-CoA. Reaction R04748. No gene is listed for this step.
24. 3-Oxohexanoyl-CoA <=> Butanoyl-CoA + Acetyl-CoA. Acetyl-CoA + Butanoyl-CoA <=> CoA + 3-Oxohexanoyl-CoA (R01177, EC 2.3.1.16, 2.3.1.9). Catalysed by acetyl-CoA C-acetyltransferase: FIC82_004985, FIC82_014450, FIC82_015430, FIC82_018875; acetyl-CoA acyltransferase: FIC82_012700.
25. Butanoyl-CoA <=> Crotonoyl-CoA. Butanoyl-CoA + FAD <=> FADH2 + Crotonoyl-CoA (R01175, EC 1.3.3.6). Catalysed by acyl-CoA oxidase: FIC82_018865.
26. Crotonoyl-CoA <=> (S)-3-Hydroxybutanoyl-CoA. Reaction R03026. No gene is listed for this step.
27. (S)-3-Hydroxybutanoyl-CoA <=> Acetoacetyl-CoA. Reaction R01975. No gene is listed for this step.
28. Acetoacetyl-CoA <=> Acetyl-CoA. 2 Acetyl-CoA <=> CoA + Acetoacetyl-CoA (R00238, EC 2.3.1.16, 2.3.1.9). Catalysed by acetyl-CoA C-acetyltransferase: FIC82_004985, FIC82_014450, FIC82_015430, FIC82_018875; acetyl-CoA acyltransferase: FIC82_012700.

Fatty acid biosynthesis, initiation (module M00082, partly present)
1. Acetyl-CoA => Malonyl-CoA. ATP + Acetyl-CoA + HCO3- <=> ADP + Orthophosphate + Malonyl-CoA (R00742, EC 6.4.1.2). Catalysed by acetyl-CoA/propionyl-CoA/long-chain acyl-CoA carboxylase, biotin carboxylase, biotin carboxyl carrier protein: FIC82_014865.
2. Malonyl-CoA => Malonyl-[acyl-carrier protein]. Malonyl-CoA + Acyl-carrier protein <=> CoA + Malonyl-[acyl-carrier protein] (R01626, EC 2.3.1.39). Catalysed by [acyl-carrier-protein] S-malonyltransferase: FIC82_010005.
3. From the substrate of step 1: Acetyl-CoA => Acetyl-[acyl-carrier protein]. Reaction R01624. No gene is listed for this step.
4. Acetyl-[acyl-carrier protein] + Malonyl-[acyl-carrier protein] => Acetoacetyl-[acp]. Acetyl-[acyl-carrier protein] + Malonyl-[acyl-carrier protein] <=> Acetoacetyl-[acp] + CO2 + Acyl-carrier protein (R04355, EC 2.3.1.179). Catalysed by 3-oxoacyl-[acyl-carrier-protein] synthase II: FIC82_003155, FIC82_009990.
  Alternative to steps 3-4: Acetyl-CoA + Malonyl-[acyl-carrier protein] => Acetoacetyl-[acp]. Acetyl-CoA + Malonyl-[acyl-carrier protein] <=> Acetoacetyl-[acp] + CoA + CO2 (R10707, EC 2.3.1.180). Catalysed by 3-oxoacyl-[acyl-carrier-protein] synthase III: FIC82_001605, FIC82_010000, FIC82_017785.

Further reactions
  Acetoacetyl-[acp] => (3R)-3-Hydroxybutanoyl-[acyl-carrier protein]. (3R)-3-Hydroxybutanoyl-[acyl-carrier protein] + NADP+ <=> Acetoacetyl-[acp] + NADPH + H+ (R04533, EC 1.1.1.100). Catalysed by 3-oxoacyl-[acyl-carrier protein] reductase: FIC82_017540, FIC82_017565, FIC82_018880.
  Butyryl-[acp] + Malonyl-[acyl-carrier protein] => 3-Oxohexanoyl-[acp]. Butyryl-[acp] + Malonyl-[acyl-carrier protein] <=> 3-Oxohexanoyl-[acp] + CO2 + Acyl-carrier protein (R04952, EC 2.3.1.179). Catalysed by 3-oxoacyl-[acyl-carrier-protein] synthase II: FIC82_003155, FIC82_009990.
  3-Oxohexanoyl-[acp] => (3R)-3-Hydroxyhexanoyl-[acyl-carrier protein]. (3R)-3-Hydroxyhexanoyl-[acyl-carrier protein] + NADP+ <=> 3-Oxohexanoyl-[acp] + NADPH + H+ (R04953, EC 1.1.1.100). Catalysed by 3-oxoacyl-[acyl-carrier protein] reductase: FIC82_017540, FIC82_017565, FIC82_018880.
  Hexanoyl-[acp] + Malonyl-[acyl-carrier protein] => 3-Oxooctanoyl-[acp]. Hexanoyl-[acp] + Malonyl-[acyl-carrier protein] <=> 3-Oxooctanoyl-[acp] + CO2 + Acyl-carrier protein (R04957, EC 2.3.1.179). Catalysed by 3-oxoacyl-[acyl-carrier-protein] synthase II: FIC82_003155, FIC82_009990.
  3-Oxooctanoyl-[acp] => (3R)-3-Hydroxyoctanoyl-[acyl-carrier protein]. (3R)-3-Hydroxyoctanoyl-[acyl-carrier protein] + NADP+ <=> 3-Oxooctanoyl-[acp] + NADPH + H+ (R04536, EC 1.1.1.100). Catalysed by 3-oxoacyl-[acyl-carrier protein] reductase: FIC82_017540, FIC82_017565, FIC82_018880.
  Octanoyl-[acp] + Malonyl-[acyl-carrier protein] => 3-Oxodecanoyl-[acp]. Octanoyl-[acp] + Malonyl-[acyl-carrier protein] <=> 3-Oxodecanoyl-[acp] + CO2 + Acyl-carrier protein (R04960, EC 2.3.1.179). Catalysed by 3-oxoacyl-[acyl-carrier-protein] synthase II: FIC82_003155, FIC82_009990.
  3-Oxodecanoyl-[acp] => (3R)-3-Hydroxydecanoyl-[acyl-carrier protein]. (3R)-3-Hydroxydecanoyl-[acyl-carrier protein] + NADP+ <=> 3-Oxodecanoyl-[acp] + NADPH (R04534, EC 1.1.1.100). Catalysed by 3-oxoacyl-[acyl-carrier protein] reductase: FIC82_017540, FIC82_017565, FIC82_018880.
  Decanoyl-[acp] + Malonyl-[acyl-carrier protein] => 3-Oxododecanoyl-[acp]. Decanoyl-[acp] + Malonyl-[acyl-carrier protein] <=> 3-Oxododecanoyl-[acp] + CO2 + Acyl-carrier protein (R04963, EC 2.3.1.179). Catalysed by 3-oxoacyl-[acyl-carrier-protein] synthase II: FIC82_003155, FIC82_009990.
  3-Oxododecanoyl-[acp] => (3R)-3-Hydroxydodecanoyl-[acyl-carrier protein]. (3R)-3-Hydroxydodecanoyl-[acyl-carrier protein] + NADP+ <=> 3-Oxododecanoyl-[acp] + NADPH + H+ (R04964, EC 1.1.1.100). Catalysed by 3-oxoacyl-[acyl-carrier protein] reductase: FIC82_017540, FIC82_017565, FIC82_018880.
  Dodecanoyl-[acyl-carrier protein] + Malonyl-[acyl-carrier protein] => 3-Oxotetradecanoyl-[acp]. Dodecanoyl-[acyl-carrier protein] + Malonyl-[acyl-carrier protein] <=> 3-Oxotetradecanoyl-[acp] + CO2 + Acyl-carrier protein (R04726, EC 2.3.1.179). Catalysed by 3-oxoacyl-[acyl-carrier-protein] synthase II: FIC82_003155, FIC82_009990.
  3-Oxotetradecanoyl-[acp] => (3R)-3-Hydroxytetradecanoyl-[acyl-carrier protein]. (3R)-3-Hydroxytetradecanoyl-[acyl-carrier protein] + NADP+ <=> 3-Oxotetradecanoyl-[acp] + NADPH + H+ (R04566, EC 1.1.1.100). Catalysed by 3-oxoacyl-[acyl-carrier protein] reductase: FIC82_017540, FIC82_017565, FIC82_018880.
  Tetradecanoyl-[acp] + Malonyl-[acyl-carrier protein] => 3-Oxohexadecanoyl-[acp]. Tetradecanoyl-[acp] + Malonyl-[acyl-carrier protein] <=> 3-Oxohexadecanoyl-[acp] + CO2 + Acyl-carrier protein (R04968, EC 2.3.1.179). Catalysed by 3-oxoacyl-[acyl-carrier-protein] synthase II: FIC82_003155, FIC82_009990.
  3-Oxohexadecanoyl-[acp] => (3R)-3-Hydroxypalmitoyl-[acyl-carrier protein]. (3R)-3-Hydroxypalmitoyl-[acyl-carrier protein] + NADP+ <=> 3-Oxohexadecanoyl-[acp] + NADPH + H+ (R04543, EC 1.1.1.100). Catalysed by 3-oxoacyl-[acyl-carrier protein] reductase: FIC82_017540, FIC82_017565, FIC82_018880.
  (6Z,9Z,12Z,15Z,18Z,21Z)-Tetracosahexaenoyl-CoA => (2E,6Z,9Z,12Z,15Z,18Z,21Z)-Tetracosaheptaenoyl-CoA. (6Z,9Z,12Z,15Z,18Z,21Z)-Tetracosahexaenoyl-CoA + Oxygen <=> (2E,6Z,9Z,12Z,15Z,18Z,21Z)-Tetracosaheptaenoyl-CoA + Hydrogen peroxide (R07934, EC 1.3.3.6). Catalysed by acyl-CoA oxidase: FIC82_018865.
  (6Z,9Z,12Z,15Z,18Z)-Tetracosapentaenoyl-CoA => (2E,6Z,9Z,12Z,15Z,18Z)-Tetracosahexaenoyl-CoA. (6Z,9Z,12Z,15Z,18Z)-Tetracosapentaenoyl-CoA + Oxygen <=> (2E,6Z,9Z,12Z,15Z,18Z)-Tetracosahexaenoyl-CoA + Hydrogen peroxide (R07950, EC 1.3.3.6). Catalysed by acyl-CoA oxidase: FIC82_018865.
  Hexadecanoic acid => Palmitoyl-CoA. ATP + Hexadecanoic acid + CoA <=> AMP + Palmitoyl-CoA + Diphosphate (R01280, EC 6.2.1.3). Catalysed by long-chain-fatty-acid---CoA ligase: FIC82_004225, FIC82_010490, FIC82_014165, FIC82_014445.
  Hexadecanoyl-[acp] => 3-Oxostearoyl-[acp]. Hexadecanoyl-[acp] + Malonyl-[acyl-carrier protein] <=> 3-Oxostearoyl-[acp] + Acyl-carrier protein + CO2 (R07762, EC 2.3.1.179). Catalysed by 3-oxoacyl-[acyl-carrier-protein] synthase II: FIC82_003155, FIC82_009990.
  3-Oxostearoyl-[acp] => (3R)-3-Hydroxyoctadecanoyl-[acyl-carrier protein]. 3-Oxostearoyl-[acp] + NADPH + H+ <=> (3R)-3-Hydroxyoctadecanoyl-[acyl-carrier protein] + NADP+ (R07763, EC 1.1.1.100). Catalysed by 3-oxoacyl-[acyl-carrier protein] reductase: FIC82_017540, FIC82_017565, FIC82_018880.

Modules complete in this genome
  beta-Oxidation, acyl-CoA synthesis (M00086)
